A KEGG organism pathway
Organism: Pseudarthrobacter sp. L1SW (Prokaryotes > Bacteria > Actinomycetota > Pseudarthrobacter)
Derived from the reference map by orthology, which does not show that the pathway is active here.
Only part of this genome's gene assignments is listed here.

Reaction sequence 1 (genes listed for only part of it)
1. Pyruvate => (R)-2-Methylmalate. Reaction R07399.
2. (R)-2-Methylmalate <=> 2-Methylmaleate. (R)-2-Methylmalate <=> 2-Methylmaleate + H2O (R03896, EC 4.2.1.35). Catalysed by 3-isopropylmalate/(R)-2-methylmalate dehydratase large subunit: leuC (KTR40_11240); 3-isopropylmalate/(R)-2-methylmalate dehydratase small subunit: leuD (KTR40_11235).
3. 2-Methylmaleate <=> D-erythro-3-Methylmalate. 2-Methylmaleate + H2O <=> D-erythro-3-Methylmalate (R03898, EC 4.2.1.35). Catalysed by 3-isopropylmalate/(R)-2-methylmalate dehydratase large subunit: leuC; 3-isopropylmalate/(R)-2-methylmalate dehydratase small subunit: leuD.
4. D-erythro-3-Methylmalate <=> 2-Oxobutanoate. 2-Oxobutanoate + CO2 + NADH + H+ <=> D-erythro-3-Methylmalate + NAD+ (R00994, EC 1.1.1.85). Catalysed by 3-isopropylmalate dehydrogenase: KTR40_11315.

Further reactions
Pyruvate => (S)-2-Acetolactate. (S)-2-Acetolactate + CO2 <=> 2 Pyruvate (R00226, EC 2.2.1.6). Catalysed by acetolactate synthase I/II/III large subunit: KTR40_04230, KTR40_11360; acetolactate synthase I/III small subunit: ilvN (KTR40_11355).
Itaconate <=> Itaconyl-CoA. ATP + Itaconate + CoA <=> ADP + Orthophosphate + Itaconyl-CoA (R02404, EC 6.2.1.5). Catalysed by succinyl-CoA synthetase alpha subunit: sucD (KTR40_04050); succinyl-CoA synthetase beta subunit: sucC (KTR40_04045).

This pathway is C5-Branched dibasic acid metabolism - Pseudarthrobacter sp. L1SW.
KEGG pathway psls00660
Class: Metabolism > Carbohydrate metabolism
